One subsystem of B_longum_subsp_infantis (behzadk/ParaGEM), a genome-scale metabolic model of an organism or community that the file does not name: 5 reactions and 2 genes.
The model file names no subsystems; reactions are grouped by the subsystem or pathway that their identifiers have in BiGG, VMH, KEGG or MetaCyc, so a group may be only a fragment of its pathway.

1. DCPDPS
   Farnesyl diphosphate + 7 Isopentenyl diphosphate → 7 Diphosphate + (E,E,E,E,E,E,E,Z,Z) Decaprenyl diphosphate  (cytosol)

2. UDPDPS2
   Isopentenyl diphosphate + (E,E,E,E,E,E,E,Z,Z) Decaprenyl diphosphate → Diphosphate + Undecaprenyl diphosphate  (cytosol)
   Genes: BAJ68390_1

3. Decaprenyl synthase, EC 2.5.1.91
   Farnesyl diphosphate + 7 Isopentenyl diphosphate → 7 Diphosphate + All trans Decaprenyl diphosphate  (cytosol)

4. Undecaprenyl-diphosphate synthase
   Isopentenyl diphosphate + All trans Decaprenyl diphosphate → Diphosphate + Undecaprenyl diphosphate  (cytosol)
   Genes: BAJ68390_1

5. 2C-methyl-D-erythritol 2,4 cyclodiphosphate dehydratase
   2-C-methyl-D-erythritol 2,4-cyclodiphosphate + H+ → 1-hydroxy-2-methyl-2-(E)-butenyl 4-diphosphate + H2O  (cytosol)
   Genes: BAJ68387_1

Subsystem: Polyprenyl Metabolism